Microbial metabolism in diverse environments - Rummeliibacillus stabekisii (part 1 of 2)
KEGG pathway rst01120
Organism: Rummeliibacillus stabekisii (Prokaryotes > Bacteria > Bacilli > Rummeliibacillus)
Derived from the reference map by orthology, which does not show that the pathway is active here.
Only part of this genome's gene assignments is listed here.
Class: Pathway map

[Pentose phosphate pathway, non-oxidative phase, fructose-6P => ribose-5P (module M00007, complete in this genome)]
(1) D-Fructose 6-phosphate + D-Glyceraldehyde 3-phosphate <=> D-Erythrose 4-phosphate + D-Xylulose 5-phosphate (R01067, EC 2.2.1.1). Catalysed by transketolase: ATY39_03490.
(2) D-Erythrose 4-phosphate + D-Fructose 6-phosphate <=> Sedoheptulose 7-phosphate + D-Glyceraldehyde 3-phosphate. Sedoheptulose 7-phosphate + D-Glyceraldehyde 3-phosphate <=> D-Erythrose 4-phosphate + D-Fructose 6-phosphate (R08575, EC 2.2.1.2). Catalysed by transaldolase: ATY39_16760.
(3) Sedoheptulose 7-phosphate + D-Glyceraldehyde 3-phosphate <=> D-Ribose 5-phosphate + D-Xylulose 5-phosphate (R01641, EC 2.2.1.1). Catalysed by transketolase: ATY39_03490.
(4) D-Xylulose 5-phosphate <=> D-Ribulose 5-phosphate. D-Ribulose 5-phosphate <=> D-Xylulose 5-phosphate (R01529, EC 5.1.3.1). Catalysed by ribulose-phosphate 3-epimerase: ATY39_02410.
(5) D-Ribulose 5-phosphate <=> D-Ribose 5-phosphate. D-Ribose 5-phosphate <=> D-Ribulose 5-phosphate (R01056, EC 5.3.1.6). Catalysed by ribose 5-phosphate isomerase B: ATY39_16825.

[Reductive pentose phosphate cycle (Calvin cycle) (module M00165, partly present)]
(1) CO2 + D-Ribulose 1,5-bisphosphate <=> 3-Phospho-D-glycerate. Reaction R00024.
(2) 3-Phospho-D-glycerate <=> 3-Phospho-D-glyceroyl phosphate. ATP + 3-Phospho-D-glycerate <=> ADP + 3-Phospho-D-glyceroyl phosphate (R01512, EC 2.7.2.3). Catalysed by phosphoglycerate kinase: pgk (ATY39_10300).
(3) 3-Phospho-D-glyceroyl phosphate <=> D-Glyceraldehyde 3-phosphate. D-Glyceraldehyde 3-phosphate + Orthophosphate + NAD+ <=> 3-Phospho-D-glyceroyl phosphate + NADH + H+ (R01061, EC 1.2.1.12, 1.2.1.59). Catalysed by glyceraldehyde 3-phosphate dehydrogenase (phosphorylating): ATY39_10305; glyceraldehyde-3-phosphate dehydrogenase (NAD(P)+) (phosphorylating): ATY39_09015. Alternatively: D-Glyceraldehyde 3-phosphate + Orthophosphate + NADP+ <=> 3-Phospho-D-glyceroyl phosphate + NADPH + H+ (R01063, EC 1.2.1.59). Catalysed by glyceraldehyde-3-phosphate dehydrogenase (NAD(P)+) (phosphorylating): ATY39_09015.
(4) D-Glyceraldehyde 3-phosphate <=> Glycerone phosphate (R01015, EC 5.3.1.1). Catalysed by triosephosphate isomerase (TIM): tpiA (ATY39_10295).
(5) D-Glyceraldehyde 3-phosphate + Glycerone phosphate <=> D-Fructose 1,6-bisphosphate. D-Fructose 1,6-bisphosphate <=> Glycerone phosphate + D-Glyceraldehyde 3-phosphate (R01068, EC 4.1.2.13). Catalysed by fructose-bisphosphate aldolase, class II: ATY39_16755.
(6) D-Fructose 1,6-bisphosphate <=> D-Fructose 6-phosphate. D-Fructose 1,6-bisphosphate + H2O <=> D-Fructose 6-phosphate + Orthophosphate (R00762, EC 3.1.3.11). Catalysed by fructose-1,6-bisphosphatase II: glpX (ATY39_16770).
(7) D-Fructose 6-phosphate + D-Glyceraldehyde 3-phosphate <=> D-Erythrose 4-phosphate + D-Xylulose 5-phosphate. Reaction R01067 (ATY39_03490), as in step 1 of module M00007.
(8) D-Erythrose 4-phosphate + Glycerone phosphate <=> Sedoheptulose 1,7-bisphosphate. Sedoheptulose 1,7-bisphosphate <=> Glycerone phosphate + D-Erythrose 4-phosphate (R01829, EC 4.1.2.13). Catalysed by fructose-bisphosphate aldolase, class II: ATY39_16755.
(9) From the product of step 7: D-Erythrose 4-phosphate + D-Fructose 6-phosphate <=> Sedoheptulose 7-phosphate + D-Glyceraldehyde 3-phosphate. Reaction R08575 (ATY39_16760), as in step 2 of module M00007.
(10) From the product of step 8: Sedoheptulose 1,7-bisphosphate <=> Sedoheptulose 7-phosphate. Reaction R01845.
(11) Sedoheptulose 7-phosphate + D-Glyceraldehyde 3-phosphate <=> D-Ribose 5-phosphate + D-Xylulose 5-phosphate. Reaction R01641 (ATY39_03490), as in step 3 of module M00007.
(12) D-Ribose 5-phosphate <=> D-Ribulose 5-phosphate. Reaction R01056 (ATY39_16825), as in step 5 of module M00007.
(13) From the product of step 11: D-Xylulose 5-phosphate <=> D-Ribulose 5-phosphate. Reaction R01529 (ATY39_02410), as in step 4 of module M00007.
(14) D-Ribulose 5-phosphate <=> D-Ribulose 1,5-bisphosphate. Reaction R01523.

[Reductive citrate cycle (Arnon-Buchanan cycle) (module M00173, partly present)]
(1) Acetyl-CoA <=> Pyruvate. 2 Reduced ferredoxin + Acetyl-CoA + CO2 + 2 H+ <=> 2 Oxidized ferredoxin + Pyruvate + CoA (R01196, EC 1.2.7.11). Catalysed by 2-oxoglutarate/2-oxoacid ferredoxin oxidoreductase subunit alpha: ATY39_03350; 2-oxoglutarate/2-oxoacid ferredoxin oxidoreductase subunit beta: ATY39_03355.
(2) Pyruvate <=> Phosphoenolpyruvate. Reaction R00199 or R00206.
(3) Phosphoenolpyruvate <=> Oxaloacetate. Reaction R00345.
Alternative to steps 2-3: Pyruvate <=> Oxaloacetate. ATP + Pyruvate + HCO3- <=> ADP + Orthophosphate + Oxaloacetate (R00344, EC 6.4.1.1). Catalysed by pyruvate carboxylase: ATY39_02020.
(4) Oxaloacetate <=> (S)-Malate. (S)-Malate + NAD+ <=> Oxaloacetate + NADH + H+ (R00342, EC 1.1.1.37). Catalysed by malate dehydrogenase: ATY39_09050.
(5) (S)-Malate <=> Fumarate. (S)-Malate <=> Fumarate + H2O (R01082, EC 4.2.1.2). Catalysed by fumarate hydratase, class I: ATY39_11100; fumarate hydratase, class II: ATY39_12930.
(6) Fumarate <=> Succinate. Quinone + Succinate <=> Hydroquinone + Fumarate (R02164, EC 1.3.5.1). Catalysed by succinate dehydrogenase flavoprotein subunit: sdhA (ATY39_08780); succinate dehydrogenase iron-sulfur subunit: sdhB (ATY39_08775).
(7) Succinate <=> Succinyl-CoA. ATP + Succinate + CoA <=> ADP + Orthophosphate + Succinyl-CoA (R00405, EC 6.2.1.5). Catalysed by succinyl-CoA synthetase alpha subunit: ATY39_02555; succinyl-CoA synthetase beta subunit: sucC (ATY39_02550).
(8) Succinyl-CoA <=> 2-Oxoglutarate. 2 Reduced ferredoxin + Succinyl-CoA + CO2 + 2 H+ <=> 2 Oxidized ferredoxin + 2-Oxoglutarate + CoA (R01197, EC 1.2.7.11, 1.2.7.3). Catalysed by 2-oxoglutarate/2-oxoacid ferredoxin oxidoreductase subunit alpha: ATY39_03350; 2-oxoglutarate/2-oxoacid ferredoxin oxidoreductase subunit beta: ATY39_03355.
(9) 2-Oxoglutarate <=> Isocitrate. Isocitrate + NADP+ <=> 2-Oxoglutarate + CO2 + NADPH + H+ (R00267, EC 1.1.1.42). Catalysed by isocitrate dehydrogenase: ATY39_09055.
(10) Isocitrate <=> cis-Aconitate. Isocitrate <=> cis-Aconitate + H2O (R01900, EC 4.2.1.3). Catalysed by aconitate hydratase A / 2-methylisocitrate dehydratase: ATY39_05590.
(11) cis-Aconitate <=> Citrate. Citrate <=> cis-Aconitate + H2O (R01325, EC 4.2.1.3). Catalysed by aconitate hydratase A / 2-methylisocitrate dehydratase: ATY39_05590.
(12) Citrate <=> (3S)-Citryl-CoA. Reaction R01322.
(13) (3S)-Citryl-CoA <=> Oxaloacetate + Acetyl-CoA. Reaction R00354.

[Pentose phosphate pathway (Pentose phosphate cycle) (module M00004, partly present)]
(1) beta-D-Glucose 6-phosphate <=> D-Glucono-1,5-lactone 6-phosphate. Reaction R02736 or R10907.
(2) D-Glucono-1,5-lactone 6-phosphate <=> 6-Phospho-D-gluconate. Reaction R02035.
(3) 6-Phospho-D-gluconate <=> D-Ribulose 5-phosphate. 6-Phospho-D-gluconate + NADP+ <=> D-Ribulose 5-phosphate + CO2 + NADPH + H+ (R01528, EC 1.1.1.44). Catalysed by 6-phosphogluconate dehydrogenase: ATY39_03395. Alternatively: 6-Phospho-D-gluconate + NAD+ <=> D-Ribulose 5-phosphate + CO2 + NADH + H+ (R10221, EC 1.1.1.343). Catalysed by 6-phosphogluconate dehydrogenase: ATY39_03395.
(4) D-Ribulose 5-phosphate <=> D-Xylulose 5-phosphate. Reaction R01529 (ATY39_02410), as in step 4 of module M00007.
(5) From the product of step 3: D-Ribulose 5-phosphate <=> D-Ribose 5-phosphate. Reaction R01056 (ATY39_16825), as in step 5 of module M00007.
(6) D-Ribose 5-phosphate + D-Xylulose 5-phosphate <=> Sedoheptulose 7-phosphate + D-Glyceraldehyde 3-phosphate. Reaction R01641 (ATY39_03490), as in step 3 of module M00007.
(7) Sedoheptulose 7-phosphate + D-Glyceraldehyde 3-phosphate <=> D-Erythrose 4-phosphate + D-Fructose 6-phosphate. Reaction R08575 (ATY39_16760), as in step 2 of module M00007.
(8) D-Erythrose 4-phosphate + D-Xylulose 5-phosphate <=> D-Fructose 6-phosphate + D-Glyceraldehyde 3-phosphate. Reaction R01067 (ATY39_03490), as in step 1 of module M00007.
(9) D-Fructose 6-phosphate <=> alpha-D-Glucose 6-phosphate. alpha-D-Glucose 6-phosphate <=> D-Fructose 6-phosphate (R13199, EC 5.3.1.9). Catalysed by glucose-6-phosphate isomerase: ATY39_10190.
(10) alpha-D-Glucose 6-phosphate <=> beta-D-Glucose 6-phosphate (R02739, EC 5.3.1.9). Catalysed by glucose-6-phosphate isomerase: ATY39_10190.

[Phenylacetate degradation, phenylaxetate => acetyl-CoA/succinyl-CoA (module M00878, partly present)]
(1) Phenylacetic acid <=> Phenylacetyl-CoA. ATP + Phenylacetic acid + CoA <=> AMP + Diphosphate + Phenylacetyl-CoA (R02539, EC 6.2.1.30). Catalysed by phenylacetate-CoA ligase: ATY39_01165.
(2) Phenylacetyl-CoA <=> 2-(1,2-Epoxy-1,2-dihydrophenyl)acetyl-CoA. Phenylacetyl-CoA + Oxygen + NADPH + H+ <=> 2-(1,2-Epoxy-1,2-dihydrophenyl)acetyl-CoA + H2O + NADP+ (R09838, EC 1.14.13.149). Catalysed by ring-1,2-phenylacetyl-CoA epoxidase subunit PaaA: paaA (ATY39_01180); ring-1,2-phenylacetyl-CoA epoxidase subunit PaaC: ATY39_01190.
(3) 2-(1,2-Epoxy-1,2-dihydrophenyl)acetyl-CoA <=> 2-Oxepin-2(3H)-ylideneacetyl-CoA (R09837, EC 5.3.3.18). Catalysed by 2-(1,2-epoxy-1,2-dihydrophenyl)acetyl-CoA isomerase: ATY39_01210, ATY39_10630.
(4) 2-Oxepin-2(3H)-ylideneacetyl-CoA <=> 3-Oxo-5,6-dehydrosuberyl-CoA semialdehyde. Reaction R09836.
(5) 3-Oxo-5,6-dehydrosuberyl-CoA semialdehyde <=> 3-Oxo-5,6-dehydrosuberyl-CoA. Reaction R09820.
(6) 3-Oxo-5,6-dehydrosuberyl-CoA <=> 5-Carboxy-2-pentenoyl-CoA. 3-Oxo-5,6-dehydrosuberyl-CoA + CoA <=> 5-Carboxy-2-pentenoyl-CoA + Acetyl-CoA (R09839, EC 2.3.1.223). Catalysed by 2-(1,2-epoxy-1,2-dihydrophenyl)acetyl-CoA isomerase: ATY39_01210, ATY39_10630.
(7) 5-Carboxy-2-pentenoyl-CoA <=> (3S)-3-Hydroxyadipyl-CoA. 5-Carboxy-2-pentenoyl-CoA + H2O <=> (3S)-3-Hydroxyadipyl-CoA (R06942, EC 4.2.1.17). Catalysed by enoyl-CoA hydratase: ATY39_01205.
(8) (3S)-3-Hydroxyadipyl-CoA <=> 3-Oxoadipyl-CoA. (3S)-3-Hydroxyadipyl-CoA + NAD+ <=> 3-Oxoadipyl-CoA + NADH + H+ (R06941, EC 1.1.1.157, 1.1.1.35). Catalysed by 3-hydroxyacyl-CoA dehydrogenase: ATY39_06490; 3-hydroxybutyryl-CoA dehydrogenase: ATY39_01220, ATY39_16710.
(9) 3-Oxoadipyl-CoA <=> Succinyl-CoA. Succinyl-CoA + Acetyl-CoA <=> CoA + 3-Oxoadipyl-CoA (R00829, EC 2.3.1.16). Catalysed by acetyl-CoA acyltransferase: ATY39_10005.

[Methylcitrate cycle (module M00982, partly present)]
(1) Oxaloacetate + Propanoyl-CoA <=> 2-Methylcitrate. 2-Methylcitrate + CoA <=> Propanoyl-CoA + Oxaloacetate + H2O (R00931, EC 2.3.3.5). Catalysed by 2-methylcitrate synthase: ATY39_09060.
(2) 2-Methylcitrate <=> 2-Methyl-trans-aconitate. Reaction R11263.
(3) 2-Methyl-trans-aconitate <=> (Z)-But-2-ene-1,2,3-tricarboxylate. Reaction R11264.
(4) (Z)-But-2-ene-1,2,3-tricarboxylate <=> (2S,3R)-3-Hydroxybutane-1,2,3-tricarboxylate. (2S,3R)-3-Hydroxybutane-1,2,3-tricarboxylate <=> (Z)-But-2-ene-1,2,3-tricarboxylate + H2O (R04425, EC 4.2.1.99). Catalysed by aconitate hydratase A / 2-methylisocitrate dehydratase: ATY39_05590.
(5) (2S,3R)-3-Hydroxybutane-1,2,3-tricarboxylate <=> Succinate. (2S,3R)-3-Hydroxybutane-1,2,3-tricarboxylate <=> Pyruvate + Succinate (R00409, EC 4.1.3.30). Catalysed by isocitrate/methylisocitrate lyase: ATY39_01865.
(6) Succinate <=> Fumarate. Reaction R02164 (sdhA, sdhB), as in step 6 of module M00173.
(7) Fumarate <=> (S)-Malate. Reaction R01082 (ATY39_11100, ATY39_12930), as in step 5 of module M00173.
(8) (S)-Malate <=> Oxaloacetate. Reaction R00342 (ATY39_09050), as in step 4 of module M00173. Alternatively: (S)-Malate + Quinone <=> Oxaloacetate + Hydroquinone (R00361, EC 1.1.5.4). Catalysed by malate dehydrogenase (quinone): ATY39_11370.

[Further reactions]
Acetyl-CoA <=> Malonyl-CoA. ATP + Acetyl-CoA + HCO3- <=> ADP + Orthophosphate + Malonyl-CoA (R00742, EC 6.4.1.2). Catalysed by acetyl-CoA carboxylase, biotin carboxylase subunit: ATY39_04590, ATY39_04910; acetyl-CoA carboxylase carboxyl transferase subunit alpha: ATY39_09085; acetyl-CoA carboxylase carboxyl transferase subunit beta: ATY39_09090; acetyl-CoA carboxylase biotin carboxyl carrier protein: ATY39_04595, ATY39_04905.
3-Hydroxypropionyl-CoA <=> Propenoyl-CoA. 3-Hydroxypropionyl-CoA <=> Propenoyl-CoA + H2O (R03045, EC 4.2.1.17). Catalysed by enoyl-CoA hydratase: ATY39_01205.
Propenoyl-CoA <=> Propanoyl-CoA. Propanoyl-CoA + NADP+ <=> Propenoyl-CoA + NADPH + H+ (R00919, EC 1.3.1.-). Catalysed by acrylyl-CoA reductase (NADPH): ATY39_17010.
Propanoyl-CoA <=> (S)-Methylmalonyl-CoA. ATP + Propanoyl-CoA + HCO3- <=> ADP + Orthophosphate + (S)-Methylmalonyl-CoA (R01859, EC 6.4.1.3). Catalysed by propionyl-CoA carboxylase beta subunit: ATY39_05065.
(S)-Methylmalonyl-CoA <=> (R)-Methylmalonyl-CoA. (R)-Methylmalonyl-CoA <=> (S)-Methylmalonyl-CoA (R02765, EC 5.1.99.1). Catalysed by methylmalonyl-CoA/ethylmalonyl-CoA epimerase: ATY39_05060.
(R)-Methylmalonyl-CoA <=> Succinyl-CoA (R00833, EC 5.4.99.2). Catalysed by methylmalonyl-CoA mutase: ATY39_05020, ATY39_05025.
Crotonoyl-CoA <=> (S)-3-Hydroxybutanoyl-CoA. (S)-3-Hydroxybutanoyl-CoA <=> Crotonoyl-CoA + H2O (R03026, EC 4.2.1.17). Catalysed by enoyl-CoA hydratase: ATY39_01205.
(S)-3-Hydroxybutanoyl-CoA <=> Acetoacetyl-CoA. (S)-3-Hydroxybutanoyl-CoA + NAD+ <=> Acetoacetyl-CoA + NADH + H+ (R01975, EC 1.1.1.35). Catalysed by 3-hydroxyacyl-CoA dehydrogenase: ATY39_06490; 3-hydroxyacyl-CoA dehydrogenase: ATY39_10010.
Acetoacetyl-CoA <=> Acetyl-CoA. 2 Acetyl-CoA <=> CoA + Acetoacetyl-CoA (R00238, EC 2.3.1.16, 2.3.1.9). Catalysed by acetyl-CoA C-acetyltransferase: ATY39_16705; acetyl-CoA acyltransferase: ATY39_10005.
Catechol <=> 2-Hydroxymuconate semialdehyde. Catechol + Oxygen <=> 2-Hydroxymuconate semialdehyde (R00816, EC 1.13.11.2). Catalysed by catechol 2,3-dioxygenase: ATY39_13315.
2-Hydroxymuconate <=> gamma-Oxalocrotonate (R03966, EC 5.3.2.6). Catalysed by 4-oxalocrotonate tautomerase: ATY39_16605.
4-Methylcatechol <=> 2-Hydroxy-5-methyl-cis,cis-muconic semialdehyde. 4-Methylcatechol + Oxygen <=> 2-Hydroxy-5-methyl-cis,cis-muconic semialdehyde (R05295, EC 1.13.11.2). Catalysed by catechol 2,3-dioxygenase: ATY39_13315.
2-Hydroxy-5-methyl-cis,cis-muconate <=> 2-Oxo-5-methyl-cis-muconate (R05389, EC 5.3.2.6). Catalysed by 4-oxalocrotonate tautomerase: ATY39_16605.
(R)-3-Hydroxybutanoyl-CoA <=> Crotonoyl-CoA. (R)-3-Hydroxybutanoyl-CoA <=> Crotonoyl-CoA + H2O (R03027, EC 4.2.1.55). Catalysed by 3-hydroxybutyryl-CoA dehydratase: ATY39_09045.
(2S)-Ethylmalonyl-CoA <=> (2R)-Ethylmalonyl-CoA (R09979, EC 5.1.99.1). Catalysed by methylmalonyl-CoA/ethylmalonyl-CoA epimerase: ATY39_05060.
Oxaloacetate + Acetyl-CoA <=> Citrate. Citrate + CoA <=> Acetyl-CoA + H2O + Oxaloacetate (R00351, EC 2.3.3.5). Catalysed by 2-methylcitrate synthase: ATY39_09060.
Isocitrate <=> Oxalosuccinate. Isocitrate + NADP+ <=> Oxalosuccinate + NADPH + H+ (R01899, EC 1.1.1.42). Catalysed by isocitrate dehydrogenase: ATY39_09055.
Oxalosuccinate <=> 2-Oxoglutarate. Oxalosuccinate <=> 2-Oxoglutarate + CO2 (R00268, EC 1.1.1.42). Catalysed by isocitrate dehydrogenase: ATY39_09055.
2-Oxoglutarate <=> L-Glutamate. L-Glutamate + NADP+ + H2O <=> 2-Oxoglutarate + Ammonia + NADPH + H+ (R00248, EC 1.4.1.4). Catalysed by glutamate dehydrogenase (NADP+): ATY39_08115.
L-Lysine <=> D-Lysine (R00460, EC 5.1.1.10). Catalysed by amino-acid racemase: ATY39_07630.
Glycine <=> L-Serine. 5,10-Methylenetetrahydrofolate + Glycine + H2O <=> Tetrahydrofolate + L-Serine (R00945, EC 2.1.2.1). Catalysed by glycine hydroxymethyltransferase: ATY39_16835.
D-Glycerate <=> 2-Phospho-D-glycerate. D-Glycerate + ATP <=> 2-Phospho-D-glycerate + ADP (R08572, EC 2.7.1.165). Catalysed by glycerate 2-kinase: ATY39_00555.
2-Phospho-D-glycerate <=> Phosphoenolpyruvate. 2-Phospho-D-glycerate <=> Phosphoenolpyruvate + H2O (R00658, EC 4.2.1.11). Catalysed by enolase 1/2/3: eno (ATY39_10285).
4-Methylbenzyl alcohol <=> p-Tolualdehyde. 4-Methylbenzyl alcohol + NAD+ <=> p-Tolualdehyde + NADH + H+ (R05282, EC 1.1.1.90). Catalysed by aryl-alcohol dehydrogenase: ATY39_12235.
2-Methylbenzyl alcohol <=> 2-Methylbenzaldehyde. 2-Methylbenzyl alcohol + NAD+ <=> 2-Methylbenzaldehyde + NADH + H+ (R05348, EC 1.1.1.90). Catalysed by aryl-alcohol dehydrogenase: ATY39_12235.
3-Methylbenzyl alcohol <=> 3-Methylbenzaldehyde. 3-Methylbenzyl alcohol + NAD+ <=> 3-Methylbenzaldehyde + NADH + H+ (R05347, EC 1.1.1.90). Catalysed by aryl-alcohol dehydrogenase: ATY39_12235.
Acetate <=> Acetyl-CoA. ATP + Acetate + CoA <=> AMP + Diphosphate + Acetyl-CoA (R00235, EC 6.2.1.1). Catalysed by acetyl-CoA synthetase: ATY39_09170.
10-Formyltetrahydrofolate <=> 5,10-Methenyltetrahydrofolate. 5,10-Methenyltetrahydrofolate + H2O <=> 10-Formyltetrahydrofolate + H+ (R01655, EC 3.5.4.9). Catalysed by methylenetetrahydrofolate dehydrogenase (NADP+) / methenyltetrahydrofolate cyclohydrolase: ATY39_04925.
5,10-Methenyltetrahydrofolate <=> 5,10-Methylenetetrahydrofolate. 5,10-Methylenetetrahydrofolate + NADP+ <=> 5,10-Methenyltetrahydrofolate + NADPH (R01220, EC 1.5.1.5). Catalysed by methylenetetrahydrofolate dehydrogenase (NADP+) / methenyltetrahydrofolate cyclohydrolase: ATY39_04925.
(2R)-3-Sulfolactate <=> 3-Sulfopyruvate. (2R)-3-Sulfolactate + NAD+ <=> 3-Sulfopyruvate + NADH + H+ (R07136, EC 1.1.1.37). Catalysed by malate dehydrogenase: ATY39_09050.
L-Aspartate <=> 4-Phospho-L-aspartate. ATP + L-Aspartate <=> ADP + 4-Phospho-L-aspartate (R00480, EC 2.7.2.4). Catalysed by aspartate kinase: ATY39_02075, ATY39_08075.
4-Phospho-L-aspartate <=> L-Aspartate 4-semialdehyde. L-Aspartate 4-semialdehyde + Orthophosphate + NADP+ <=> 4-Phospho-L-aspartate + NADPH + H+ (R02291, EC 1.2.1.11). Catalysed by aspartate-semialdehyde dehydrogenase: ATY39_03245.
D-Fructose 6-phosphate <=> D-Fructose 1,6-bisphosphate. ATP + D-Fructose 6-phosphate <=> ADP + D-Fructose 1,6-bisphosphate (R00756, EC 2.7.1.11). Catalysed by 6-phosphofructokinase 1: ATY39_09080.
